One subsystem of iEcan (maureencarey/paradigm), a genome-scale metabolic model of an organism or community that the file does not name: 4 reactions.
The model file names no subsystems; reactions are grouped by the subsystem or pathway that their identifiers have in BiGG, VMH, KEGG or MetaCyc, so a group may be only a fragment of its pathway.

1. Malate dehydrogenase  mitochondrial, EC 1.1.1.299, 1.1.1.37
   L-Malate + Nicotinamide adenine dinucleotide <-> H+ + Nicotinamide adenine dinucleotide - reduced + Oxaloacetate  (mitochondrion)

2. Isocitrate dehydrogenase  NADP, EC 1.1.1.42
   Isocitrate + Nicotinamide adenine dinucleotide phosphate <-> 2-Oxoglutarate + CO2 + Nicotinamide adenine dinucleotide phosphate - reduced  (mitochondrion)

3. Citrate synthase, EC 2.3.3.16, 2.3.3.1, 2.3.3.3
   Acetyl-CoA + H2O + Oxaloacetate -> Citrate + Coenzyme A + H+  (cytoplasm)

4. Aconitate hydratase, EC 4.2.1.3
   Citrate -> Isocitrate  (cytoplasm)

Subsystem: Citric Acid Cycle